A KEGG organism pathway
Organism: Synechococcus sp. KORDI-52 (Prokaryotes > Bacteria > Cyanobacteriota > Synechococcus)
Projected from a reference pathway through KEGG orthologs, so not all of it need apply to this organism.

Reaction sequence 1 (genes listed for only part of it):
Step 1: 5-Phospho-alpha-D-ribose 1-diphosphate <=> 1-(5-Phospho-D-ribosyl)-ATP. 1-(5-Phospho-D-ribosyl)-ATP + Diphosphate <=> ATP + 5-Phospho-alpha-D-ribose 1-diphosphate (R01071, EC 2.4.2.17). Catalysed by ATP phosphoribosyltransferase: KR52_12265; ATP phosphoribosyltransferase regulatory subunit: KR52_09480.
Step 2: 1-(5-Phospho-D-ribosyl)-ATP => Phosphoribosyl-AMP. 1-(5-Phospho-D-ribosyl)-ATP + H2O <=> Phosphoribosyl-AMP + Diphosphate (R04035, EC 3.6.1.31). Catalysed by phosphoribosyl-AMP cyclohydrolase / phosphoribosyl-ATP pyrophosphohydrolase: KR52_12015.
Step 3: Phosphoribosyl-AMP => 5-(5-Phospho-D-ribosylaminoformimino)-1-(5-phosphoribosyl)-imidazole-4-carboxamide. Phosphoribosyl-AMP + H2O <=> 5-(5-Phospho-D-ribosylaminoformimino)-1-(5-phosphoribosyl)-imidazole-4-carboxamide (R04037, EC 3.5.4.19). Catalysed by phosphoribosyl-AMP cyclohydrolase / phosphoribosyl-ATP pyrophosphohydrolase: KR52_12015.
Step 4: 5-(5-Phospho-D-ribosylaminoformimino)-1-(5-phosphoribosyl)-imidazole-4-carboxamide <=> N-(5'-Phospho-D-1'-ribulosylformimino)-5-amino-1-(5''-phospho-D-ribosyl)-4-imidazolecarboxamide (R04640, EC 5.3.1.16). Catalysed by phosphoribosylformimino-5-aminoimidazole carboxamide ribotide isomerase: KR52_06960.
Step 5: N-(5'-Phospho-D-1'-ribulosylformimino)-5-amino-1-(5''-phospho-D-ribosyl)-4-imidazolecarboxamide => D-erythro-1-(Imidazol-4-yl)glycerol 3-phosphate. N-(5'-Phospho-D-1'-ribulosylformimino)-5-amino-1-(5''-phospho-D-ribosyl)-4-imidazolecarboxamide + L-Glutamine <=> D-erythro-1-(Imidazol-4-yl)glycerol 3-phosphate + 1-(5'-Phosphoribosyl)-5-amino-4-imidazolecarboxamide + L-Glutamate (R04558, EC 4.3.2.10). Catalysed by imidazole glycerol-phosphate synthase subunit HisF: KR52_12895; imidazole glycerol-phosphate synthase subunit HisH: KR52_06545.
Step 6: D-erythro-1-(Imidazol-4-yl)glycerol 3-phosphate => 3-(Imidazol-4-yl)-2-oxopropyl phosphate. D-erythro-1-(Imidazol-4-yl)glycerol 3-phosphate <=> 3-(Imidazol-4-yl)-2-oxopropyl phosphate + H2O (R03457, EC 4.2.1.19). Catalysed by imidazoleglycerol-phosphate dehydratase: KR52_01370.
Step 7: 3-(Imidazol-4-yl)-2-oxopropyl phosphate <=> L-Histidinol phosphate. L-Histidinol phosphate + 2-Oxoglutarate <=> 3-(Imidazol-4-yl)-2-oxopropyl phosphate + L-Glutamate (R03243, EC 2.6.1.9). Catalysed by histidinol-phosphate aminotransferase: KR52_03820.
Step 8: L-Histidinol phosphate => L-Histidinol. Reaction R03013. No gene is listed for this step.
Step 9: L-Histidinol => L-Histidinal. L-Histidinol + NAD+ <=> L-Histidinal + NADH + H+ (R03012, EC 1.1.1.23). Catalysed by histidinol dehydrogenase: KR52_05885.
Step 10: L-Histidinal => L-Histidine. L-Histidinal + H2O + NAD+ <=> L-Histidine + NADH + H+ (R01163, EC 1.1.1.23). Catalysed by histidinol dehydrogenase: KR52_05885.

Further reactions:
- L-Histidine => Hercynine. L-Histidine + 3 S-Adenosyl-L-methionine + H+ <=> Hercynine + 3 S-Adenosyl-L-homocysteine (R01169, EC 2.1.1.44). Catalysed by L-histidine Nalpha-methyltransferase: KR52_01880.
- Imidazole-4-acetaldehyde => Imidazole-4-acetate. Imidazole-4-acetaldehyde + NAD+ + H2O <=> Imidazole-4-acetate + NADH + H+ (R04065, EC 1.2.1.3). Catalysed by aldehyde dehydrogenase (NAD+): KR52_14440.
- N-Formyl-L-aspartate => L-Aspartate. N-Formyl-L-aspartate + H2O <=> Formate + L-Aspartate (R00526, EC 3.5.1.15). Catalysed by aspartoacylase: KR52_14330.

The pathway described above: Histidine metabolism - Synechococcus sp. KORDI-52
KEGG pathway synd00340
Class: Metabolism > Amino acid metabolism
